One subsystem of bin.107 (ParkinsonLab/Chicken_microbiome), a genome-scale metabolic model of an organism or community that the file does not name: 6 reactions and 1 gene.
The model file names no subsystems; reactions are grouped by the subsystem or pathway that their identifiers have in BiGG, VMH, KEGG or MetaCyc, so a group may be only a fragment of its pathway.

- H2O + NAD + p-Hydroxybenzaldehyde <=> 2 H+ + NADH + 4-Hydroxybenzoate in the cytosol. 4-hydroxybenzaldehyde:NAD+ oxidoreductase (EC 1.2.1.28), encoded by k141_710152_2822_1512. KEGG R01293; MetaNetX MNXR105209.
- H2O + NAD + Benzaldehyde <=> 2 H+ + NADH + Benzoate in the cytosol. Benzaldehyde:NAD+ oxidoreductase (EC 1.2.1.28), encoded by k141_710152_2822_1512. KEGG R01419, R01486; MetaNetX MNXR96365.
- H2O + NADP + p-Tolualdehyde <=> 2 H+ + NADPH + Toluate in the cytosol. p-Methylbenzaldehyde:NADP+ oxidoreductase (EC 1.2.1.7), encoded by k141_710152_2822_1512. KEGG R05289; MetaNetX MNXR109459.
- H2O + NADP + o-Tolualdehyde <=> 2 H+ + NADPH + o-Toluate in the cytosol. rxn03934 (EC 1.2.1.7), encoded by k141_710152_2822_1512. KEGG R05663; MetaNetX MNXR109745.
- H2O + NADP + m-Tolualdehyde <=> 2 H+ + NADPH + m-toluate in the cytosol. rxn03935 (EC 1.2.1.7), encoded by k141_710152_2822_1512. KEGG R05664; MetaNetX MNXR109746.
- H2O + NAD + 3-Hydroxybenzaldehyde <=> 2 H+ + NADH + 3-Hydroxybenzoate in the cytosol. 3-hydroxybenzaldehyde:NAD+ oxidoreductase (EC 1.2.1.28), encoded by k141_710152_2822_1512. KEGG R07667; MetaNetX MNXR111262.

Subsystem: 1,4-dimethylbenzene degradation to 4-methylbenzoate